One subsystem of 2702.101 (emmamglass/bacterialvaginosis_interactions), a genome-scale metabolic model of Gardnerella vaginalis: 11 reactions and 7 genes.
The model file names no subsystems; reactions are grouped by the subsystem or pathway that their identifiers have in BiGG, VMH, KEGG or MetaCyc, so a group may be only a fragment of its pathway.
Identifiers like gva:HMPREF0424_0899 are KEGG genes, often of other species, which seem to stand in for this genome's matching genes.

1. 10-Formyltetrahydrofolate:L-methionyl-tRNA N-formyltransferase, EC 2.1.2.9
   10-Formyltetrahydrofolate + L-Methionyl-tRNA <-> Tetrahydrofolate + N-Formylmethionyl-tRNA + H+  (cytosol)
   Genes: gva:HMPREF0424_0899 or thef:E1B22_08265 or thep:DYI95_004580

2. N2-Formyl-N1-(5-phospho-D-ribosyl)glycinamide formyltransferase, EC 2.1.2.2
   N-Formyl-GAR + 2 H+ + Tetrahydrofolate <-> GAR + H2O + 5-10-Methenyltetrahydrofolate  (cytosol)
   Genes: gva:HMPREF0424_1029

3. Methenyltetrahydrofolate Cyclohydrolase, EC 3.5.4.9
   H+ + 10-Formyltetrahydrofolate <-> 5-10-Methenyltetrahydrofolate + H2O  (cytosol)
   Genes: gvg:HMPREF0421_20985

4. Methylenetetrahydrofolate Dehydrogenase (Nadp+), EC 1.5.1.5
   NADPH + 5-10-Methenyltetrahydrofolate <-> NADP + 5-10-Methylenetetrahydrofolate  (cytosol)
   Genes: gvg:HMPREF0421_20985

5. Formate--Tetrahydrofolate Ligase, EC 6.3.4.3
   ATP + Formate + Tetrahydrofolate <-> ADP + Phosphate + 10-Formyltetrahydrofolate  (cytosol)
   Genes: gvg:HMPREF0421_20275

6. 5,6,7,8-Tetrahydrofolate:Nadp+ Oxidoreductase, EC 1.5.1.3
   Folate + 2 NADPH + 2 H+ <-> 2 NADP + Tetrahydrofolate  (cytosol)
   Genes: gvg:HMPREF0421_20548

7. 5,6,7,8-tetrahydrofolate:NADP+ oxidoreductase, EC 1.5.1.3
   NADP + Tetrahydrofolate <-> NADPH + H+ + Dihydrofolate  (cytosol)
   Genes: gvg:HMPREF0421_20548

8. Dihydrofolate:NAD+ oxidoreductase, EC 1.5.1.3
   NAD + Dihydrofolate <-> NADH + H+ + Folate  (cytosol)
   Genes: gvg:HMPREF0421_20548

9. 5,6,7,8-Tetrahydrofolate:NAD+ oxidoreductase, EC 1.5.1.3
   2 NAD + Tetrahydrofolate <-> 2 NADH + 2 H+ + Folate  (cytosol)
   Genes: gvg:HMPREF0421_20548

10. Dihydrofolate:NADP+ oxidoreductase, EC 1.5.1.3
   NADP + Dihydrofolate <-> NADPH + H+ + Folate  (cytosol)
   Genes: gvg:HMPREF0421_20548

11. 5,6,7,8-Tetrahydrofolate:NAD+ oxidoreductase, EC 1.5.1.3
   NADH + H+ + Dihydrofolate <-> NAD + Tetrahydrofolate  (cytosol)
   Genes: gvg:HMPREF0421_20548

Genes: gva:HMPREF0424_0899, thef:E1B22_08265, thep:DYI95_004580, gvg:HMPREF0421_20985, gva:HMPREF0424_1029, gvg:HMPREF0421_20275, gvg:HMPREF0421_20548

Subsystem: One carbon pool by folate